# Carbapenem biosynthesis - Listeria monocytogenes M7 (serotype 4a)
KEGG pathway lmq00332
Organism: Listeria monocytogenes M7 (serotype 4a) (Prokaryotes > Bacteria > Bacilli > Listeria)
Genes are placed on KEGG's reference pathway by orthology. The organism may not use every step.
Class: Metabolism > Biosynthesis of other secondary metabolites

Reactions:
- L-Glutamate => L-Glutamyl 5-phosphate. ATP + L-Glutamate <=> ADP + L-Glutamyl 5-phosphate (R00239, EC 2.7.2.11). Catalysed by glutamate 5-kinase: proB (LMM7_1343).
- L-Glutamyl 5-phosphate => L-Glutamate 5-semialdehyde. L-Glutamate 5-semialdehyde + Orthophosphate + NADP+ <=> L-Glutamyl 5-phosphate + NADPH + H+ (R03313, EC 1.2.1.41). Catalysed by glutamate-5-semialdehyde dehydrogenase: proA (LMM7_1342).
